Pathway: O-Antigen repeat unit biosynthesis - Escherichia coli O152:H28 SE11 (commensal)
KEGG pathway ecy00542
Organism: Escherichia coli O152:H28 SE11 (commensal) (Prokaryotes > Bacteria > Enterobacteria > Escherichia)
The steps and any description are KEGG's general ones. This genome's genes are matched to them by orthology.
Class: Metabolism > Glycan biosynthesis and metabolism

O-antigen is a repetitive glycan polymer synthesized as the most variable part in the lipopolysaccharide (LPS) biosynthesis (map00541). Structural diversity of O-antigen repeat units results from genetic diversity as summarized here for completely sequenced Escherichia coli genomes, many of which are for pathogenic strains.

Genes
- ECSE_4067: undecaprenyl-phosphate alpha-N-acetylglucosaminyl 1-phosphate transferase [K02851; EC 2.7.8.33, 2.7.8.35]
